Prevotella_stercorea_DSM_18206 (opencobra/cobratoolbox): Methionine and cysteine metabolism
Organism: Leyella stercorea DSM 18206
10 reactions and 8 genes.

- H2O + S-Adenosyl-L-homocysteine ⇌ Adenine + S-Ribosyl-L-homocysteine in the cytosol. S-adenosylhomocysteine nucleosidase reversible (EC 3.2.2.9), encoded by g.23116.CDS.1282 and g.23116.CDS.1282.
- S-Ribosyl-L-homocysteine → L-homocysteine + 4,5-dihydroxy-2,3-pentanedione in the cytosol. S-ribosylhomocysteine cleavage enzyme (EC 4.4.1.21), encoded by g.23116.CDS.1277.
- O-Acetyl-L-homoserine + Reduced thioredoxin + thiosulfate(2-) ⇌ H+ + acetate + L-homocysteine + Oxidized thioredoxin + Sulfite in the cytosol. O-Acetyl-L-homoserine acetate-lyase, encoded by g.23116.CDS.313 or g.23116.CDS.1230.
- L-homocysteine + L-serine → H2O + L-cystathionine in the cytosol. cystathionine beta-synthase (EC 4.2.1.22), no gene assigned.
- H2O + L-cystathionine → 2-Oxobutanoate + Ammonium + L-cysteine in the cytosol. cystathionine g-lyase (EC 4.4.1.1), no gene assigned.
- L-homocysteine + 5-Methyltetrahydrofolate ⇌ H+ + 5,6,7,8-Tetrahydrofolate + L-methionine in the cytosol. 5-MethyltetrahydrofolateL-homocysteine S-methyltransferase, encoded by g.23116.CDS.1276 or g.23116.CDS.1956.
- H2O + ATP + L-methionine → phosphate + Diphosphate + S-Adenosyl-L-methionine in the cytosol. methionine adenosyltransferase (EC 2.5.1.6), encoded by g.23116.CDS.2180.
- O-Acetyl-L-homoserine + Hydrogen sulfide → H+ + acetate + L-homocysteine in the cytosol. O-acetylhomoserine (thiol)-lyase (EC 2.5.1.49), encoded by g.23116.CDS.313 or g.23116.CDS.1230.
- L-homoserine + Succinyl-CoA → CoA + O-Succinyl-L-homoserine in the cytosol. homoserine O-succinyltransferase (EC 2.3.1.46), encoded by g.23116.CDS.1077.
- Hydrogen sulfide + O-Succinyl-L-homoserine → H+ + L-homocysteine + Succinate in the cytosol. O-succinylhomoserine lyase (H2S), irreversible (EC 2.5.1.-, 2.5.1.48), encoded by g.23116.CDS.313 or g.23116.CDS.1230.

Genes: g.23116.CDS.1282, g.23116.CDS.313, g.23116.CDS.1230, g.23116.CDS.1077, g.23116.CDS.2180, g.23116.CDS.1276, g.23116.CDS.1956, g.23116.CDS.1277